Nitrogen cycle - Rhodococcus antarcticus
KEGG pathway rant01310
Organism: Rhodococcus antarcticus (Prokaryotes > Bacteria > Actinomycetota > Rhodococcus)
Derived from the reference map by orthology, which does not show that the pathway is active here.
Class: Pathway map

Dissimilatory nitrate reduction, nitrate => ammonia (module M00530, partly present)
1. Nitrate => Nitrite. Nitrite + Acceptor + H2O <=> Nitrate + Reduced acceptor (R00798, EC 1.7.99.-). Catalysed by nitrate reductase / nitrite oxidoreductase, alpha subunit: RHODO2019_08510; nitrate reductase / nitrite oxidoreductase, beta subunit: narH (RHODO2019_08505); nitrate reductase gamma subunit: narI (RHODO2019_08495). Alternatively: Nitrate + Hydroquinone <=> Nitrite + Quinone + H2O (R09497, EC 1.7.5.1). Catalysed by nitrate reductase / nitrite oxidoreductase, alpha subunit: RHODO2019_08510; nitrate reductase / nitrite oxidoreductase, beta subunit: narH; nitrate reductase gamma subunit: narI.
2. Nitrite => Ammonia. Reaction R00787 or R05712. No gene is listed for this step.
